One subsystem of SRR9222232.asm1 (Gibbons-Lab/2021_microbiome_course_data), a genome-scale metabolic model of an organism or community that the file does not name: 4 reactions and 3 genes.
The model file names no subsystems; reactions are grouped by the subsystem or pathway that their identifiers have in BiGG, VMH, KEGG or MetaCyc, so a group may be only a fragment of its pathway.

- 4 Acetamidobutanoate + H2O → 4-Aminobutanoate + Acetate in the cytosol. 4 acetamidobutyrate deacetylase (EC 3.5.1.63), no gene assigned.
- Choline + NAD+ → Betaine aldehyde + H+ + NADH in the cytosol. Choline dehydrogenase (EC 1.1.1.1), encoded by k79_140_67 or k79_76_32.
- D-Alanine + H2O + O2 → Hydrogen peroxide + Ammonium + Pyruvate in the cytosol. D amino acid oxidase (EC 1.4.3.19, 1.4.3.3), encoded by k79_85_15.
- H+ + Ammonium hydroxide ⇌ H2O + Ammonium in the cytosol. NH4OH dissociation, no gene assigned.

Genes: k79_140_67, k79_76_32, k79_85_15

Subsystem: Other Amino Acid Metabolism